Cardiolipin Biosynthesis CL(16:0/16:1(11Z)/16:1(9Z)/20:0) (PW012481)

Organism: Saccharomyces cerevisiae S288C
Source: YMDB

Proteins:
Probable 1-acyl-sn-glycerol-3-phosphate acyltransferase (SLC1, YDL052C, P33333); Glycerol-3-phosphate O-acyltransferase 1 (GPT1, YBL011W, P32784); Glycerol-3-phosphate O-acyltransferase 2 (GPT2, YKR067W, P36148); Lysophospholipid acyltransferase (ALE1, YOR175C, Q08548); CDP-diacylglycerol--glycerol-3-phosphate 3-phosphatidyltransferase (PGS1, YCL004W, P25578); Phosphatidate cytidylyltransferase (CDS1, YBR029C, P38221); Cardiolipin synthase (CRD1, YDL142C, Q07560); Lipase 5 (TGL5, YOR081C, Q12043); Lipase 4 (TGL4, YKR089C, P36165); Phosphatidylglycerophosphatase GEP4, mitochondrial (GEP4, YHR100C, P38812); Taz1p (N1NWI7); Cld1p (N1P9W4); Mitochondrial distribution and morphology protein 35 (MDM35, YKL053C-A, O60200); Mitochondrial distribution and morphology protein 10 (MDM10, YAL010C, P18409); Maintenance of mitochondrial morphology protein 1 (MMM1, YLL006W, P41800); Mitochondrial distribution and morphology protein 34 (MDM34, YGL219C, P53083); Phosphatidate cytidylyltransferase, mitochondrial (TAM41, YGR046W, P53230); Protein UPS1, mitochondrial (UPS1, YLR193C, Q05776); Lysophosphatidic acid:oleoyl-CoA acyltransferase 1 (LOA1, YPR139C, Q06508); Mitochondrial distribution and morphology protein 12 (MDM12, YOL009C, Q92328)

Metabolites:
Coenzyme A; Glycerol 3-phosphate; Pyrophosphate; LPA(16:0/0:0); Cytidine triphosphate; Palmityl-CoA; Dihydroxyacetone phosphate; Cytidine monophosphate; NADPH; NADP; hexadec-2-enoyl-CoA; palmitoyl-CoA; hydron; water; phosphate; PA(16:0/16:1(9Z)); CL(16:0/16:1(11Z)/16:1(9Z)/20:0); 1-MLCL(0:0/16:0/16:0/16:0); 2-MLCL(16:0/16:0/16:0/0:0); CDP-DG(16:0/16:1(11Z)); CDP-DG(16:1(9Z)/20:0); PA(16:0/16:1(11Z)); PGP(16:0/16:1(11Z)); PG(16:0/16:1(11Z)); Glycerone phosphate

Reactions of these enzymes among the pathway's metabolites:
1. PA(16:0/16:1(11Z)) + Hydrogen Ion + Cytidine triphosphate => Pyrophosphate + CDP-DG(16:0/16:1(11Z)); enzyme: Phosphatidate cytidylyltransferase (CDS1), Phosphatidate cytidylyltransferase, mitochondrial (TAM41)
2. CDP-DG(16:0/16:1(11Z)) + Glycerol 3-phosphate => PGP(16:0/16:1(11Z)) + Hydrogen Ion + Cytidine monophosphate; enzyme: CDP-diacylglycerol--glycerol-3-phosphate 3-phosphatidyltransferase (PGS1)
3. PGP(16:0/16:1(11Z)) + Water => Phosphate + PG(16:0/16:1(11Z)); enzyme: Phosphatidylglycerophosphatase GEP4, mitochondrial (GEP4)
4. PG(16:0/16:1(11Z)) + CDP-DG(16:1(9Z)/20:0) => Cytidine monophosphate + Hydrogen Ion + CL(16:0/16:1(11Z)/16:1(9Z)/20:0); enzyme: Cardiolipin synthase (CRD1)
5. CL(16:0/16:1(11Z)/16:1(9Z)/20:0) => 1-MLCL(0:0/16:0/16:0/16:0); enzyme: Cld1p (N1P9W4)
6. 2-MLCL(16:0/16:0/16:0/0:0) => CL(16:0/16:1(11Z)/16:1(9Z)/20:0); enzyme: Taz1p (N1NWI7)